One subsystem of Model Exported from COBRA Toolbox (emilpaulitz/PCM), a genome-scale metabolic model of an organism or community that the file does not name: 10 reactions and 2 genes.

1. phosphatic acid phosphatase, EC 3.1.3.4
   H2O, water [chloroplast] + [GP1001] PA(16:0/16:0) [chloroplastMembrane] + 0.0201083 prot_G00798 [chloroplast] => Orthophosphate [chloroplast] + [GL0201] DG(16:0/16:0) [chloroplastMembrane]
   Genes: ATSus_1_3G46780
   KEGG R02239; MetaNetX MNXR147572

2. phosphatic acid phosphatase, EC 3.1.3.4
   H2O, water [chloroplast] + [GP1001] PA(16:0/16:0) [chloroplastMembrane] + 0.0206662 prot_G01509 [chloroplast] => Orthophosphate [chloroplast] + [GL0201] DG(16:0/16:0) [chloroplastMembrane]
   Genes: ATSus_1_5G65010
   KEGG R02239; MetaNetX MNXR147572

3. phosphatic acid phosphatase, EC 3.1.3.4
   H2O, water [chloroplast] + [GP1001] PA(18:1(9Z)/16:0), prokaryotic [chloroplastMembrane] + 0.0201083 prot_G00798 [chloroplast] => Orthophosphate [chloroplast] + [GL0201] DG(18:1(9Z)/16:0), prokaryotic [chloroplastMembrane]
   Genes: ATSus_1_3G46780
   KEGG R02239; MetaNetX MNXR147572

4. phosphatic acid phosphatase, EC 3.1.3.4
   H2O, water [chloroplast] + [GP1001] PA(18:1(9Z)/16:0), prokaryotic [chloroplastMembrane] + 0.0206662 prot_G01509 [chloroplast] => Orthophosphate [chloroplast] + [GL0201] DG(18:1(9Z)/16:0), prokaryotic [chloroplastMembrane]
   Genes: ATSus_1_5G65010
   KEGG R02239; MetaNetX MNXR147572

5. phosphatic acid phosphatase, EC 3.1.3.4
   H2O, water [chloroplast] + [GP1001] PA(16:0/18:2(9Z,12Z)), eukaryotic [chloroplastMembrane] + 0.0201083 prot_G00798 [chloroplast] => Orthophosphate [chloroplast] + [GL0201] DG(16:0/18:2(9Z,12Z)), eukaryotic [chloroplastMembrane]
   Genes: ATSus_1_3G46780
   KEGG R02239; MetaNetX MNXR147572

6. phosphatic acid phosphatase, EC 3.1.3.4
   H2O, water [chloroplast] + [GP1001] PA(16:0/18:2(9Z,12Z)), eukaryotic [chloroplastMembrane] + 0.0206662 prot_G01509 [chloroplast] => Orthophosphate [chloroplast] + [GL0201] DG(16:0/18:2(9Z,12Z)), eukaryotic [chloroplastMembrane]
   Genes: ATSus_1_5G65010
   KEGG R02239; MetaNetX MNXR147572

7. phosphatic acid phosphatase, EC 3.1.3.4
   H2O, water [chloroplast] + [GP1001] PA(18:2(9Z,12Z)/18:2(9Z,12Z)) [chloroplastMembrane] + 0.0201083 prot_G00798 [chloroplast] => Orthophosphate [chloroplast] + [GL0201] DG(18:2(9Z,12Z)/18:2(9Z,12Z)) [chloroplastMembrane]
   Genes: ATSus_1_3G46780
   KEGG R02239; MetaNetX MNXR147572

8. phosphatic acid phosphatase, EC 3.1.3.4
   H2O, water [chloroplast] + [GP1001] PA(18:2(9Z,12Z)/18:2(9Z,12Z)) [chloroplastMembrane] + 0.0206662 prot_G01509 [chloroplast] => Orthophosphate [chloroplast] + [GL0201] DG(18:2(9Z,12Z)/18:2(9Z,12Z)) [chloroplastMembrane]
   Genes: ATSus_1_5G65010
   KEGG R02239; MetaNetX MNXR147572

9. phosphatic acid phosphatase, EC 3.1.3.4
   H2O, water [chloroplast] + [GP1001] PA(18:1(9Z)_18:2(9Z,12Z)) [chloroplastMembrane] + 0.0201083 prot_G00798 [chloroplast] => Orthophosphate [chloroplast] + [GL0201] DG(18:1(9Z)_18:2(9Z,12Z)) [chloroplastMembrane]
   Genes: ATSus_1_3G46780
   KEGG R02239; MetaNetX MNXR147572

10. phosphatic acid phosphatase, EC 3.1.3.4
   H2O, water [chloroplast] + [GP1001] PA(18:1(9Z)_18:2(9Z,12Z)) [chloroplastMembrane] + 0.0206662 prot_G01509 [chloroplast] => Orthophosphate [chloroplast] + [GL0201] DG(18:1(9Z)_18:2(9Z,12Z)) [chloroplastMembrane]
   Genes: ATSus_1_5G65010
   KEGG R02239; MetaNetX MNXR147572

Genes: ATSus_1_3G46780, ATSus_1_5G65010

Subsystem: diacylglycerol synthesis, chloroplast